# Ribosome - Staphylococcus sp. NRL 16/872
KEGG pathway staz03010
Organism: Staphylococcus sp. NRL 16/872 (Prokaryotes > Bacteria > Bacilli > Staphylococcus)
Genes are placed on KEGG's reference pathway by orthology. The organism may not use every step.
Only part of this genome's gene assignments is listed here.
Class: Genetic Information Processing > Translation

## Genes
- rplK (MT340_011335): large subunit ribosomal protein L11 [K02867]
- rplN (MT340_003490): large subunit ribosomal protein L14 [K02874]
- rplO (MT340_003535): large subunit ribosomal protein L15 [K02876]
- rplP (MT340_003475): large subunit ribosomal protein L16 [K02878]
- rplR (MT340_003520): large subunit ribosomal protein L18 [K02881]
- rplT (MT340_006090): large subunit ribosomal protein L20 [K02887]
- rplW (MT340_003450): large subunit ribosomal protein L23 [K02892]
- rplX (MT340_003495): large subunit ribosomal protein L24 [K02895]
- rpmB (MT340_008140): large subunit ribosomal protein L28 [K02902]
- rpmC (MT340_003480): large subunit ribosomal protein L29 [K02904]
- rplC (MT340_003440): large subunit ribosomal protein L3 [K02906]
- rpmD (MT340_003530): large subunit ribosomal protein L30 [K02907]
- rpmG (MT340_006655): large subunit ribosomal protein L33 [K02913]
- rpmG (MT340_007605): large subunit ribosomal protein L33 [K02913]
- rpmG (MT340_011350): large subunit ribosomal protein L33 [K02913]
- rpmJ (MT340_003555): large subunit ribosomal protein L36 [K02919]
- rplI (MT340_000070): large subunit ribosomal protein L9 [K02939]
- rpsA (MT340_007000): small subunit ribosomal protein S1 [K02945]
- rpsL (MT340_011295): small subunit ribosomal protein S12 [K02950]
- rpsR (MT340_012030): small subunit ribosomal protein S18 [K02963]
- rpsS (MT340_003460): small subunit ribosomal protein S19 [K02965]
- rpsB (MT340_007980): small subunit ribosomal protein S2 [K02967]
- rpsU (MT340_006535): small subunit ribosomal protein S21 [K02970]
- rpsD (MT340_005900): small subunit ribosomal protein S4 [K02986]
- rpsF (MT340_012040): small subunit ribosomal protein S6 [K02990]
- rpsG (MT340_011290): small subunit ribosomal protein S7 [K02992]
- rpsH (MT340_003510): small subunit ribosomal protein S8 [K02994]
- rpsI (MT340_003605): small subunit ribosomal protein S9 [K02996]
